Pathway: Glycolysis / Gluconeogenesis - Wolbachia endosymbiont of Frankliniella intonsa
KEGG pathway wend00010
Organism: Wolbachia endosymbiont of Frankliniella intonsa (Prokaryotes > Bacteria > Alphaproteobacteria > Wolbachia)
Projected from a reference pathway through KEGG orthologs, so not all of it need apply to this organism.
Class: Metabolism > Carbohydrate metabolism

[Pyruvate oxidation, pyruvate => acetyl-CoA (module M00307, complete in this genome)]
Step 1: Pyruvate + Thiamin diphosphate => 2-(alpha-Hydroxyethyl)thiamine diphosphate. Pyruvate + Thiamin diphosphate <=> 2-(alpha-Hydroxyethyl)thiamine diphosphate + CO2 (R00014, EC 1.2.4.1). Catalysed by pyruvate dehydrogenase E1 component subunit alpha: pdhA (M3L71_04195); pyruvate dehydrogenase E1 component subunit beta: M3L71_04970.
Step 2: 2-(alpha-Hydroxyethyl)thiamine diphosphate + Enzyme N6-(lipoyl)lysine <=> [Dihydrolipoyllysine-residue acetyltransferase] S-acetyldihydrolipoyllysine + Thiamin diphosphate (R03270, EC 1.2.4.1). Catalysed by pyruvate dehydrogenase E1 component subunit alpha: pdhA; pyruvate dehydrogenase E1 component subunit beta: M3L71_04970.
Step 3: [Dihydrolipoyllysine-residue acetyltransferase] S-acetyldihydrolipoyllysine <=> Acetyl-CoA + Enzyme N6-(dihydrolipoyl)lysine. Acetyl-CoA + Enzyme N6-(dihydrolipoyl)lysine <=> CoA + [Dihydrolipoyllysine-residue acetyltransferase] S-acetyldihydrolipoyllysine (R02569, EC 2.3.1.12). Catalysed by pyruvate dehydrogenase E2 component (dihydrolipoyllysine-residue acetyltransferase): M3L71_01030.
* Alternative to steps 1-3: Pyruvate => Acetyl-CoA. Pyruvate + CoA + NAD+ <=> Acetyl-CoA + CO2 + NADH + H+ (R00209, EC 1.2.1.104). Catalysed by pyruvate dehydrogenase E1 component subunit alpha: pdhA; pyruvate dehydrogenase E1 component subunit beta: M3L71_04970; dihydrolipoyl dehydrogenase: lpdA (M3L71_05925), lpdA (M3L71_07090); pyruvate dehydrogenase E2 component (dihydrolipoyllysine-residue acetyltransferase): M3L71_01030.
Step 4: Enzyme N6-(dihydrolipoyl)lysine <=> Enzyme N6-(lipoyl)lysine. Enzyme N6-(dihydrolipoyl)lysine + NAD+ <=> Enzyme N6-(lipoyl)lysine + NADH + H+ (R07618, EC 1.8.1.4). Catalysed by dihydrolipoyl dehydrogenase: lpdA.

[Gluconeogenesis, oxaloacetate => fructose-6P (module M00003, partly present)]
Step 1: Oxaloacetate => Phosphoenolpyruvate. Reaction R00431 or R00726 or R00341. No gene is listed for this step.
Step 2: Phosphoenolpyruvate <=> 2-Phospho-D-glycerate. 2-Phospho-D-glycerate <=> Phosphoenolpyruvate + H2O (R00658, EC 4.2.1.11). Catalysed by enolase 1/2/3: eno (M3L71_05615).
Step 3: 2-Phospho-D-glycerate <=> 3-Phospho-D-glycerate (R01518, EC 5.4.2.12). Catalysed by 2,3-bisphosphoglycerate-independent phosphoglycerate mutase: gpmI (M3L71_02835).
Step 4: 3-Phospho-D-glycerate <=> 3-Phospho-D-glyceroyl phosphate. ATP + 3-Phospho-D-glycerate <=> ADP + 3-Phospho-D-glyceroyl phosphate (R01512, EC 2.7.2.3). Catalysed by phosphoglycerate kinase: M3L71_00450.
Step 5: 3-Phospho-D-glyceroyl phosphate <=> D-Glyceraldehyde 3-phosphate. D-Glyceraldehyde 3-phosphate + Orthophosphate + NAD+ <=> 3-Phospho-D-glyceroyl phosphate + NADH + H+ (R01061, EC 1.2.1.12). Catalysed by glyceraldehyde 3-phosphate dehydrogenase (phosphorylating): gap (M3L71_03695).
Step 6: D-Glyceraldehyde 3-phosphate <=> Glycerone phosphate (R01015, EC 5.3.1.1). Catalysed by triosephosphate isomerase (TIM): M3L71_03305.
Step 7: Glycerone phosphate + D-Glyceraldehyde 3-phosphate <=> D-Fructose 1,6-bisphosphate. D-Fructose 1,6-bisphosphate <=> Glycerone phosphate + D-Glyceraldehyde 3-phosphate (R01068, EC 4.1.2.13). Catalysed by fructose-bisphosphate aldolase, class I: M3L71_00730.
Step 8: D-Fructose 1,6-bisphosphate => D-Fructose 6-phosphate. D-Fructose 1,6-bisphosphate + H2O <=> D-Fructose 6-phosphate + Orthophosphate (R00762, EC 3.1.3.11). Catalysed by fructose-1,6-bisphosphatase II: glpX (M3L71_04280).

[Further reactions]
* Pyruvate <=> Phosphoenolpyruvate. ATP + Pyruvate + Orthophosphate <=> AMP + Phosphoenolpyruvate + Diphosphate (R00206, EC 2.7.9.1). Catalysed by pyruvate, orthophosphate dikinase: ppdK (M3L71_06345).

[Modules complete in this genome]
* Pyruvate oxidation, pyruvate => acetyl-CoA (M00307)
